SRR9222262.asm1 (Gibbons-Lab/2021_microbiome_course_data): Glutamate metabolism
Organism: an organism or community that the file does not name
8 reactions and 15 genes.
The model file names no subsystems; reactions are grouped by the subsystem or pathway that their identifiers have in BiGG, VMH, KEGG or MetaCyc, so a group may be only a fragment of its pathway.

- L-Glutamine + H2O → L-Glutamate + Ammonium in the periplasm. Glutaminase (EC 1.4.1.13, 1.4.7.1, 3.5.1.2, 3.5.1.38, 4.3.3.6, 6.3.4.2, 6.3.5.2, 6.3.5.4, 6.3.5.5), encoded by k141_36_87.
- ATP + L-Glutamate + Ammonium → ADP + L-Glutamine + H+ + Phosphate in the cytosol. Glutamine synthetase (EC 6.3.1.2), encoded by k141_21_26.
- L-Glutamine + H2O → L-Glutamate + Ammonium in the cytosol. Glutaminase (EC 1.4.1.13, 1.4.7.1, 3.5.1.2, 3.5.1.38, 4.3.3.6, 6.3.4.2, 6.3.5.2, 6.3.5.4, 6.3.5.5), encoded by k141_21_301 or k141_27_35 or k141_74_213 or k141_74_477 or k141_74_703 or k141_74_704.
- L-Glutamate + H+ → 4-Aminobutanoate + CO2 in the cytosol. Glutamate Decarboxylase (EC 4.1.1.15), encoded by k141_74_146 or k141_74_476.
- L-Glutamate + H2O + NAD+ ⇌ 2-Oxoglutarate + H+ + NADH + Ammonium in the cytosol. Glutamate dehydrogenase  NAD (EC 1.4.1.2, 1.4.1.3, 1.4.1.4), encoded by k141_21_192.
- L-Glutamate + H2O + NADP+ ⇌ 2-Oxoglutarate + H+ + NADPH + Ammonium in the cytosol. Glutamate dehydrogenase (NADP) (EC 1.4.1.13, 1.4.1.3, 1.4.1.4), encoded by k141_21_187 or k141_21_192 or (k141_14_203 and k141_21_301).
- 2-Oxoglutarate + L-Glutamine + H+ + NADH → 2 L-Glutamate + NAD+ in the cytosol. Glutamate synthase  NADH2 (EC 1.4.1.14), encoded by k141_14_203 or k141_21_301 or k141_33_42 or (k141_14_202 and k141_14_203).
- 2-Oxoglutarate + L-Glutamine + H+ + NADPH → 2 L-Glutamate + NADP+ in the cytosol. Glutamate synthase (NADPH) (EC 1.4.1.13), encoded by k141_14_203 or k141_21_301 or k141_33_42 or (k141_14_202 and k141_14_203) or (k141_14_203 and k141_21_301).

Genes: k141_21_26, k141_74_146, k141_74_476, k141_21_192, k141_21_187, k141_14_203, k141_21_301, k141_27_35, k141_74_213, k141_74_477, k141_74_703, k141_74_704, k141_36_87, k141_33_42, k141_14_202